One subsystem of GCF_001423465 (apachecolab/GEM-Generation-Pipeline), a genome-scale metabolic model of an organism or community that the file does not name: 3 reactions and 3 genes.
The model file names no subsystems; reactions are grouped by the subsystem or pathway that their identifiers have in BiGG, VMH, KEGG or MetaCyc, so a group may be only a fragment of its pathway.

reaction | equation | compartment | EC | gene rule | PMID
L-Tryptophan decarboxy-lyase | H+ + L-Tryptophan → CO2 + Tryptamine cytosol | cytosol | 4.1.1.28 | - | -
Tryptamine:oxygen oxidoreductase(deaminating)(flavin-containing) | H2O + O2 + Tryptamine cytosol → Hydrogen peroxide + Indole 3 acetaldehyde + Ammonium | cytosol | 1.4.3.21, 1.4.3.22, 1.4.3.4, 1.4.3.5, 1.4.3.6, 1.5.3.17 | WP_056844494.1 | -
Aldehyde dehydrogenase (indole-3-acetaldehyde, NAD) | H2O + Indole 3 acetaldehyde + Nicotinamide adenine dinucleotide → 2 H+ + Indole 3 acetate + Nicotinamide adenine dinucleotide - reduced | cytosol | 1.2.1.3 | WP_049860062.1 or WP_049860826.1 | -

Genes: WP_049860062.1, WP_049860826.1, WP_056844494.1

Subsystem: Tryptophan metabolism